One subsystem of SRR9275463.asm1 (Gibbons-Lab/2021_microbiome_course_data), a genome-scale metabolic model of an organism or community that the file does not name: 5 reactions and 4 genes.
The model file names no subsystems; reactions are grouped by the subsystem or pathway that their identifiers have in BiGG, VMH, KEGG or MetaCyc, so a group may be only a fragment of its pathway.

1. Dihydropyrimidinase (5,6-dihydrouracil), EC 3.5.2.2
   5,6-dihydrouracil + H2O → N-Carbamoyl-beta-alanine + H+  (cytosol)
   Genes: k141_35_43

2. Dihydropyrimidinase (dihydrothymine), EC 3.5.2.2
   5,6-Dihydrothymine + H2O → 3-Ureidoisobutyrate + H+  (cytosol)
   Genes: k141_35_43

3. Beta-ureidopropionase (D-3-amino-isobutanoate forming)
   3-Ureidoisobutyrate + H2O + 2 H+ → D-3-Amino-isobutanoate + CO2 + Ammonium  (cytosol)
   Genes: k141_35_47

4. Dihydrouracil dehydrogenase (NADP), EC 1.3.1.2
   5,6-dihydrouracil + NADP+ ⇌ H+ + NADPH + Uracil  (cytosol)
   Genes: k141_54_175 or (k141_54_175 and k141_69_122)

5. Dihydrothymin dehydrogenase (NADP), EC 1.3.1.2
   5,6-Dihydrothymine + NADP+ ⇌ H+ + NADPH + Thymine  (cytosol)
   Genes: k141_54_175 and k141_69_122

Subsystem: Pyrimidine catabolism